One subsystem of Acinetobacter_sp._ADP1_SEED_model (yw595/SEED), a genome-scale metabolic model of Acinetobacter baylyi ADP1: 8 reactions and 8 genes.

reaction | equation | compartment | EC | gene rule | PMID
L-Aspartate-4-semialdehyde hydro-lyase (adding pyruvate and | Pyruvate + L-Aspartate4-semialdehyde → 2 H2O + H+ + Dihydrodipicolinate | cytosol | 4.2.1.52 | peg.3240 | -
2,3,4,5-Tetrahydrodipicolinate:NADP+ oxidoreductase | NADP + tetrahydrodipicolinate ⇌ NADPH + H+ + Dihydrodipicolinate | cytosol | 1.3.1.26 | peg.3270 | -
Acetyl-CoA:L-2,3,4,5-tetrahydrodipicolinate N2-acetyltransferase | H2O + Acetyl-CoA + tetrahydrodipicolinate ⇌ CoA + L-2-Acetamido-6-oxopimelate | cytosol | 2.3.1.89 | peg.10 | -
N-Succinyl-LL-2,6-diaminoheptanedioate amidohydrolase | H2O + N-Succinyl-L-2,6-diaminopimelate ⇌ Succinate + LL-2,6-Diaminopimelate | cytosol | 3.5.1.18 | peg.649 | -
LL-2,6-Diaminoheptanedioate 2-epimerase | LL-2,6-Diaminopimelate ⇌ meso-2,6-Diaminopimelate | cytosol | 5.1.1.7 | peg.2430 | -
meso-2,6-Diaminoheptanedioate carboxy-lyase | H+ + meso-2,6-Diaminopimelate → CO2 + L-Lysine | cytosol | 4.1.1.20 | peg.2431 | -
Succinyl-CoA:2,3,4,5-tetrahydropyridine-2,6-dicarboxylate | H2O + Succinyl-CoA + tetrahydrodipicolinate ⇌ CoA + N-Succinyl-L-2-amino-6-oxopimelate | cytosol | 2.3.1.117 | peg.2375 | -
N-Succinyl-L-2,6-diaminoheptanedioate:2-ocoglytarate | 2-Oxoglutarate + N-Succinyl-L-2,6-diaminopimelate ⇌ L-Glutamate + N-Succinyl-L-2-amino-6-oxopimelate | cytosol | 2.6.1.17 | peg.1973 | -

Subsystem: Lysine Biosynthesis DAP Pathway